Pyrimidine metabolism in Fusobacterium nucleatum subsp. nucleatum ATCC 23726
Subsystem of 525283.9 (emmamglass/Bacterial_Pathogens_GENRE_Database), a genome-scale metabolic model of Fusobacterium nucleatum subsp. nucleatum ATCC 23726. It holds 31 reactions and 54 genes.
The model file names no subsystems; reactions are grouped by the subsystem or pathway that their identifiers have in BiGG, VMH, KEGG or MetaCyc, so a group may be only a fragment of its pathway.
Identifiers like fnu:FN0421 are KEGG genes, often of other species, which seem to stand in for this genome's matching genes.

1. CARBPSYN-RXN, EC 6.3.5.5
   H2O + L-Glutamine + H2CO3 + 2 ATP => 2 ADP + Phosphate + L-Glutamate + Carbamoylphosphate + 2 H+  (cytosol)
   Genes: fnu:FN0421 or fnu:FN0422

2. ASPCARBTRANS-RXN, EC 2.1.3.2
   L-Aspartate + Carbamoylphosphate => Phosphate + H+ + N-Carbamoyl-L-aspartate  (cytosol)
   Genes: fnu:FN0419

3. Dihydroorotase, EC 3.5.2.3
   N-Carbamoyl-L-aspartate + H+ <=> S-Dihydroorotate + H2O  (cytosol)
   Genes: fnu:FN0420

4. (S)-Dihydroorotate:Nad+ Oxidoreductase, EC 1.3.1.14, 1.3.3.2
   NAD + S-Dihydroorotate <=> Orotate + NADH + H+  (cytosol)
   Genes: fnu:FN0424 or oih:OB1493

5. OPRT, EC 2.4.2.10
   PPi + H+ + Orotidylic acid <=> PRPP + Orotate  (cytosol)
   Genes: fnu:FN0427

6. UMP diphosphorylase, EC 2.4.2.9
   Uracil + PRPP => PPi + H+ + UMP  (cytosol)
   Genes: fnu:FN0418 or fnu:FN0483

7. Ump Kinase, EC 2.7.4.14, 2.7.4.22, 2.7.4.4
   ATP + H+ + UMP <=> ADP + UDP  (cytosol)
   Genes: fnu:FN1622 or fnu:FN1607

8. 5-Methylcytosine aminohydrolase, EC 3.5.4.1
   5-Methylcytosine + H2O + H+ <=> Thymine + NH3  (cytosol)
   Genes: loki:Lokiarch_40350

9. Cytosine aminohydrolase, EC 3.5.4.1
   Cytosine + H2O + H+ => Uracil + NH3  (cytosol)
   Genes: loki:Lokiarch_40350

10. deoxyuridine:orthophosphate 2-deoxy-D-ribosyltransferase, EC 2.4.2.1, 2.4.2.23, 2.4.2.3
   Deoxyuridine + Phosphate <=> Uracil + deoxyribose-1-phosphate  (cytosol)
   Genes: apv:Apar_0977 or fnu:FN0435

11. UTP:RNA uridylyltransferase, EC 2.7.7.48, 2.7.7.52, 2.7.7.6
   PPi => UTP  (cytosol)
   Genes: fnu:FN2036 or fhw:RN87_02635 or fnu:FN2035 or fnu:FN1283 or coo:CCU_27490 or alus:STSP2_02046

12. CTP synthase, EC 6.3.4.2
   H2O + ATP + L-Glutamine + UTP => ADP + Phosphate + L-Glutamate + CTP + 2 H+  (cytosol)
   Genes: hhm:BN341_18130

13. Utp:Ammonia Ligase (Adp-Forming), EC 6.3.4.2
   ATP + NH3 + UTP => ADP + Phosphate + CTP + 2 H+  (cytosol)
   Genes: hhm:BN341_18130

14. Ctp:Rna Cytidylyltransferase (Dna-Directed), EC 2.7.7.48, 2.7.7.6
   PPi => CTP  (cytosol)
   Genes: fnu:FN2036 or fhw:RN87_02635 or fnu:FN2035 or fnu:FN1283 or coo:CCU_27490 or alus:STSP2_02046

15. ODCase, EC 4.1.1.23
   Orotidylic acid + H+ => UMP + CO2  (cytosol)
   Genes: fnu:FN0426

16. Dutp Pyrophosphatase, EC 3.6.1.19, 3.6.1.23
   dUTP + H2O => dUMP + PPi + 2 H+  (cytosol)
   Genes: ntr:B0W44_04475 or cst:CLOST_0588 or fnc:HMPREF0946_00489

17. Dcmp Aminohydrolase, EC 3.5.4.12
   dCMP + H2O + H+ <=> NH3 + dUMP  (cytosol)
   Genes: fnu:FN1902

18. ATP:dUMP phosphotransferase, EC 2.7.4.4, 2.7.4.9
   ATP + H+ + dUMP <=> dUDP + ADP  (cytosol)
   Genes: fnu:FN1323

19. 2'-Deoxyuridine 5'-diphosphate:oxidized-thioredoxin, EC 1.17.4.1
   UDP + trdrd <=> H2O + dUDP + trdox  (cytosol)
   Genes: psor:RSJ16_14285 or fne:FSDG_01388 or fnu:FN0102

20. 2'-Deoxycytidine diphosphate:oxidized-thioredoxin 2'-oxidoreductase, EC 1.17.4.1
   CDP + trdrd <=> H2O + dCDP + trdox  (cytosol)
   Genes: psor:RSJ16_14285 or fne:FSDG_01388 or fnu:FN0102

21. Cytidylate Kinase, EC 2.7.4.14, 2.7.4.25
   ATP + H+ + dCMP <=> dCDP + ADP  (cytosol)
   Genes: fnu:FN1607

22. Thioredoxin Reductase (Nadph), EC 1.6.4.5, 1.8.1.9
   NADPH + H+ + trdox <=> NADP + trdrd  (cytosol)
   Genes: fnu:FN1984 or fnu:FN1163 or mauu:NCTC10437_03774

23. 5,10-Methylenetetrahydrofolate:dUMP C-methyltransferase, EC 2.1.1.45
   5-10-Methylenetetrahydrofolate + dUMP => dTMP + Dihydrofolate  (cytosol)
   Genes: fnu:FN0240

24. Thymidylate Kinase, EC 2.7.4.12, 2.7.4.13, 2.7.4.9
   dTMP + ATP + H+ <=> dTDP + ADP  (cytosol)
   Genes: fnu:FN1323

25. Deoxycytidine Triphosphate:Dna Deoxynucleotidyltransferase (Dna-Directed), EC 2.7.7.7
   PPi => dCTP  (cytosol)
   Genes: cau:Caur_1621 or gen:GM3709_1375 or fnu:FN0281 or fnu:FN0705 or fnu:FN0917 or fnu:FN0617 or fnu:FN0536 or afs:AFR_38565 or aaxa:NCTC10138_00417 or got:AXE85_05415 or fnu:FN1383 or dav:DESACE_03905 or fnu:FN1830 or cts:Ctha_0031 or fnu:FN1576

26. Deoxythymidine Triphosphate:Dna Deoxynucleotidyltransferase (Dna-Directed), EC 2.7.7.7
   PPi => TTP  (cytosol)
   Genes: cau:Caur_1621 or gen:GM3709_1375 or fnu:FN0281 or fnu:FN0705 or fnu:FN0917 or fnu:FN0617 or fnu:FN0536 or afs:AFR_38565 or aaxa:NCTC10138_00417 or got:AXE85_05415 or fnu:FN1383 or dav:DESACE_03905 or fnu:FN1830 or cts:Ctha_0031 or fnu:FN1576

27. Cytidylate Kinase, EC 2.7.4.14, 2.7.4.25
   ATP + CMP + H+ <=> CDP + ADP  (cytosol)
   Genes: fnu:FN1607

28. Polyribonucleotide:Phosphate Uridylyltransferase, EC 2.7.7.8
   Phosphate => UDP  (cytosol)
   Genes: fnu:FN1708 or marr:BKP56_08230

29. Polyribonucleotide:Phosphate Cytidylyltransferase, EC 2.7.7.8
   Phosphate => CDP  (cytosol)
   Genes: fnu:FN1708 or marr:BKP56_08230

30. 3-Hydroxypropionate:Nadp+ Oxidoreductase, EC 1.1.1.-, 1.1.1.298
   Hydracrylic acid + NADP <=> 3-Oxopropanoate + NADPH + H+  (cytosol)
   Genes: amyt:AMYT_0392 or fus:HMPREF0409_00115

31. R09982
   (2Z)-3-aminoprop-2-enoate => (2Z)-3-aminoprop-2-eneperoxoic acid  (cytosol)
   Genes: aci:ACIAD0029

Genes: fnu:FN0421, fnu:FN0422, loki:Lokiarch_40350, fnu:FN2036, fhw:RN87_02635, fnu:FN2035, fnu:FN1283, coo:CCU_27490, alus:STSP2_02046, fnu:FN0426, ntr:B0W44_04475, cst:CLOST_0588, fnc:HMPREF0946_00489, fnu:FN0420, fnu:FN0419, cau:Caur_1621, gen:GM3709_1375, fnu:FN0281, fnu:FN0705, fnu:FN0917, fnu:FN0617, fnu:FN0536, afs:AFR_38565, aaxa:NCTC10138_00417, got:AXE85_05415, fnu:FN1383, dav:DESACE_03905, fnu:FN1830, cts:Ctha_0031, fnu:FN1576, fnu:FN1622, fnu:FN1607, fnu:FN0418, fnu:FN0483, fnu:FN1902, fnu:FN1323, fnu:FN0424, oih:OB1493, fnu:FN1708, marr:BKP56_08230, psor:RSJ16_14285, fne:FSDG_01388, fnu:FN0102, fnu:FN1984, fnu:FN1163, mauu:NCTC10437_03774, amyt:AMYT_0392, fus:HMPREF0409_00115, fnu:FN0240, apv:Apar_0977, fnu:FN0435, hhm:BN341_18130, fnu:FN0427, aci:ACIAD0029